# Pantothenate and CoA biosynthesis - Helicobacter pylori HUP-B14
KEGG pathway hcn00770
Organism: Helicobacter pylori HUP-B14 (Prokaryotes > Bacteria > Campylobacterota > Helicobacter)
Projected from a reference pathway through KEGG orthologs, so not all of it need apply to this organism.
Class: Metabolism > Metabolism of cofactors and vitamins

[Coenzyme A biosynthesis, pantothenate => CoA (module M00120, complete in this genome)]
1. Pantothenate => D-4'-Phosphopantothenate. ATP + Pantothenate <=> ADP + D-4'-Phosphopantothenate (R03018, EC 2.7.1.33). Catalysed by type III pantothenate kinase: HPB14_02370.
2. D-4'-Phosphopantothenate => (R)-4'-Phosphopantothenoyl-L-cysteine. CTP + D-4'-Phosphopantothenate + L-Cysteine <=> CMP + Diphosphate + (R)-4'-Phosphopantothenoyl-L-cysteine (R04231, EC 6.3.2.5). Catalysed by phosphopantothenoylcysteine decarboxylase / phosphopantothenate---cysteine ligase: HPB14_02460.
3. (R)-4'-Phosphopantothenoyl-L-cysteine => Pantetheine 4'-phosphate. (R)-4'-Phosphopantothenoyl-L-cysteine <=> Pantetheine 4'-phosphate + CO2 (R03269, EC 4.1.1.36). Catalysed by phosphopantothenoylcysteine decarboxylase / phosphopantothenate---cysteine ligase: HPB14_02460.
4. Pantetheine 4'-phosphate <=> Dephospho-CoA. ATP + Pantetheine 4'-phosphate <=> Diphosphate + Dephospho-CoA (R03035, EC 2.7.7.3). Catalysed by pantetheine-phosphate adenylyltransferase: coaD (HPB14_07090).
5. Dephospho-CoA => CoA. ATP + Dephospho-CoA <=> ADP + CoA (R00130, EC 2.7.1.24). Catalysed by dephospho-CoA kinase: coaE (HPB14_02505).

[Pantothenate biosynthesis, valine/L-aspartate => pantothenate (module M00119, partly present)]
1. L-Valine <=> 3-Methyl-2-oxobutanoic acid. L-Valine + 2-Oxoglutarate <=> 3-Methyl-2-oxobutanoic acid + L-Glutamate (R01214, EC 2.6.1.42). Catalysed by branched-chain amino acid aminotransferase: HPB14_07050.
2. 3-Methyl-2-oxobutanoic acid => 2-Dehydropantoate. 5,10-Methylenetetrahydrofolate + 3-Methyl-2-oxobutanoic acid + H2O <=> Tetrahydrofolate + 2-Dehydropantoate (R01226, EC 2.1.2.11). Catalysed by 3-methyl-2-oxobutanoate hydroxymethyltransferase: panB (HPB14_01895).
3. 2-Dehydropantoate <=> (R)-Pantoate. Reaction R02472. No gene is listed for this step.
4. New starting compound: L-Aspartate => beta-Alanine. L-Aspartate <=> beta-Alanine + CO2 (R00489, EC 4.1.1.11). Catalysed by aspartate 1-decarboxylase: HPB14_00165.
5. (R)-Pantoate + beta-Alanine => Pantothenate. ATP + (R)-Pantoate + beta-Alanine <=> AMP + Diphosphate + Pantothenate (R02473, EC 6.3.2.1). Catalysed by pantoate--beta-alanine ligase: panC (HPB14_00030).

[Further reactions]
CoA + Apo-[acyl-carrier protein] => Acyl-carrier protein + Adenosine 3',5'-bisphosphate. CoA + Apo-[acyl-carrier protein] <=> Adenosine 3',5'-bisphosphate + Acyl-carrier protein (R01625, EC 2.7.8.7). Catalysed by holo-[acyl-carrier protein] synthase: acpS (HPB14_02625).
(S)-2-Acetolactate => (R)-2,3-Dihydroxy-3-methylbutanoate. (R)-2,3-Dihydroxy-3-methylbutanoate + NADP+ <=> (S)-2-Acetolactate + NADPH + H+ (R04439, EC 1.1.1.86). Catalysed by ketol-acid reductoisomerase: HPB14_01625.
Pantetheine => Pantetheine 4'-phosphate. ATP + Pantetheine <=> ADP + Pantetheine 4'-phosphate (R02971, EC 2.7.1.33). Catalysed by type III pantothenate kinase: HPB14_02370.
N-((R)-Pantothenoyl)-L-cysteine => (R)-4'-Phosphopantothenoyl-L-cysteine. ATP + N-((R)-Pantothenoyl)-L-cysteine <=> ADP + (R)-4'-Phosphopantothenoyl-L-cysteine (R04391, EC 2.7.1.33). Catalysed by type III pantothenate kinase: HPB14_02370.

[Modules complete in this genome]
Coenzyme A biosynthesis, pantothenate => CoA (M00120)
